RPMI_8226_Zielinski_2017_core (PhysiCelldFBA/dfba_sbml_models): R Group Synthesis
Organism: Homo sapiens
5 reactions.
The model file names no subsystems; reactions are grouped by the subsystem or pathway that their identifiers have in BiGG, VMH, KEGG or MetaCyc, so a group may be only a fragment of its pathway.

reaction | equation | compartment | EC | gene rule | PMID
R group coenzyme a ligase | R total Coenzyme A + H2O <=> R total + CoA + H+ | cytosol | - | - | -
R group coenzyme a ligase | R total 2 coenzyme A + H2O <=> R total 2 position + CoA + H+ | cytosol | - | - | -
R group to palmitate conversion | R total Coenzyme A <=> Palmitoyl-CoA (n-C16:0CoA) | cytosol | - | - | -
R group artificial flux | Palmitoyl-CoA (n-C16:0CoA) => R group 1 Coenzyme A homo sapiens | cytosol | - | - | -
R group to palmitate conversion | R total 2 coenzyme A <=> Palmitoyl-CoA (n-C16:0CoA) | cytosol | - | - | -